reduced_model_ZeLa_P4_Bio144 (LewisLabUCSD/iCHO3K): GALACTOSE METABOLISM
Organism: an organism or community that the file does not name
11 reactions and 21 genes.

reaction | equation | compartment | EC | gene rule | PMID
GALU: UTP-glucose-1-phosphate uridylyltransferase | H+ + Uridine 5'-triphosphate + d-glucose 1-phosphate <-> diphosphate + udpglucose | cytosol | - | Ugp2 | -
UDPG4E: UDPglucose 4-epimerase | udpglucose <-> udpgalactose | cytosol | 5.1.3.2 | Gale or LOC100759306 | -
GALT: BiGGRxn35 | H+ + Uridine 5'-triphosphate + alpha-d-galactose 1-phosphate <-> diphosphate + udpgalactose | cytosol | 2.7.7.10, 2.7.7.64 | Galt | -
GapFill-R01100 | h2o + lactose <-> d-glucose + d-galactose | cytosol | - | Lct | -
GALK: galactokinase | atp c10h12n5o13p3 + d-galactose -> H+ + adp c10h12n5o10p2 + alpha-d-galactose 1-phosphate | cytosol | - | Galk1 or Galk2 | -
GALOR: D-Galactose:NADP+ 1-oxidoreductase | H+ + NADPH + d-galactose <-> NADP+ + galactitol | cytosol | 1.1.1.21 | Akr1b1 or Akr1b8 or Akr1a1 | -
HMR_8761: Ketohexokinase | atp c10h12n5o13p3 + d-tagatose -> H+ + adp c10h12n5o10p2 + d-tagatofuranose 6-phosphate(2-) | cytosol | - | Khk | -
HMR_8762: Fructose-Bisphosphate Aldolase | d-tagatofuranose 6-phosphate(2-) <-> dihydroxyacetone phosphate + d-glyceraldehyde | cytosol | - | Aldoc or Aldob or Aldoa | -
LACZe: b-galactosidase, extracellular | h2o + lactose c12h22o11 -> d-galactose + d-glucose | extracellular space | 3.2.1.108, 3.2.1.23 | Lct or Glb1 | -
LACZly: b-galactosidase,lysosomal | h2o + lactose -> d-galactose + d-glucose | lysosome | 3.2.1.108, 3.2.1.23 | (Ctsa and Glb1 and Galns and Neu1) or (Ctsa and Glb1) | -
UGALGTg: UDPgalactose:D-glucose 4-beta-D-galactosyltransferase, Golgi apparatus | udpgalactose + d-glucose -> H+ + udp c9h11n2o12p2 + lactose c12h22o11 | Golgi apparatus | 2.4.1.22 | (B4galt1 and Lalba) or (B4galt2 and Lalba) | -

Genes: Galk1, Galk2, Akr1b1, Akr1b8, Akr1a1, Galt, Ugp2, Lct, Khk, Aldoc, Aldob, Aldoa, Glb1, Ctsa, Galns, Neu1, Gale, LOC100759306, B4galt1, Lalba, B4galt2